1689.18 (emmamglass/PATHGENN): Drug metabolism - other enzymes
Organism: Bifidobacterium dentium
7 reactions and 8 genes.
The model file names no subsystems; reactions are grouped by the subsystem or pathway that their identifiers have in BiGG, VMH, KEGG or MetaCyc, so a group may be only a fragment of its pathway.
Identifiers like bdn:BBDE_0522 are KEGG genes, often of other species, which seem to stand in for this genome's matching genes.

1. 6-Methylthiopurine 5'-Monophosphate Ribonucleotide:Diphosphate Phospho-D-Ribosyltransferase (rxn11766_c), EC 2.4.2.8
   6-Methylmercaptopurine + PRPP <-> 6-Methylthioinosine-5'-monophosphate + PPi + H+  (cytosol)
   Genes: bdn:BBDE_0522

2. 6-Thioinosine 5'-Monophosphate:Diphosphate Phospho-D-Ribosyltransferase (rxn11765_c), EC 2.4.2.8
   Mercaptopurine + PRPP <-> 6-Thioinosine 5'-monophosphate + PPi + H+  (cytosol)
   Genes: bdn:BBDE_0522

3. 6-thioinosine 5'-monophosphate:NAD+ oxidoreductase (rxn11768_c), EC 1.1.1.205
   6-Thioinosine 5'-monophosphate + H2O + NAD <-> 6-Thioxanthine 5'-monophosphate + NADH + H+  (cytosol)
   Genes: bdn:BBDE_0594 or bde:BDP_1206 or tpie:A7C91_05305

4. 6-Thioxanthine 5'-Monophosphate:L-Glutamine Amido-Ligase (Amp-Forming) (rxn11772_c), EC 6.3.5.2
   6-Thioxanthine 5'-monophosphate + H2O + ATP + L-Glutamine <-> 6-Thioguanosine monophosphate + PPi + AMP + L-Glutamate + 3 H+  (cytosol)
   Genes: bde:BDP_1005 or bde:BDP_0316

5. 6-Thioguanosine Monophosphate:Diphosphate Phospho-D-Ribosyltransferase (rxn11773_c), EC 2.4.2.8
   Thioguanine + PRPP <-> PPi + H+ + 6-Thioguanosine monophosphate  (cytosol)
   Genes: bdn:BBDE_0522

6. SN38 glucuronide glucuronosohydrolase (rxn15727_c), EC 3.2.1.31
   SN-38G + H2O <-> SN-38 + beta-D-Glucuronic acid  (cytosol)
   Genes: bde:BDP_2112

7. ATP:5-fluorouridine 5'-phosphotransferase (rxn11760_c), EC 2.7.1.48
   5-Fluorouridine + ATP <-> 5-Fluorouridine monophosphate + ADP + H+  (cytosol)
   Genes: ruk:A4V00_06525